A KEGG organism pathway
Organism: Ignavigranum ruoffiae (Prokaryotes > Bacteria > Bacilli > Ignavigranum)
The steps and any description are KEGG's general ones. This genome's genes are matched to them by orthology.
Only part of this genome's gene assignments is listed here. (part 1 of 2)

## Reaction sequence 1
1. D-Fructose 6-phosphate <=> D-Glucosamine 6-phosphate. L-Glutamine + D-Fructose 6-phosphate <=> L-Glutamate + D-Glucosamine 6-phosphate (R00768, EC 2.6.1.16). Catalysed by glutamine---fructose-6-phosphate transaminase (isomerizing): glmS (M0R79_05940).
2. D-Glucosamine 6-phosphate <=> alpha-D-Glucosamine 1-phosphate. alpha-D-Glucosamine 1-phosphate <=> D-Glucosamine 6-phosphate (R02060, EC 5.4.2.10). Catalysed by phosphoglucosamine mutase: glmM (M0R79_02745).
3. alpha-D-Glucosamine 1-phosphate <=> N-Acetyl-alpha-D-glucosamine 1-phosphate. Acetyl-CoA + alpha-D-Glucosamine 1-phosphate <=> CoA + N-Acetyl-alpha-D-glucosamine 1-phosphate (R05332, EC 2.3.1.157). Catalysed by bifunctional UDP-N-acetylglucosamine pyrophosphorylase / glucosamine-1-phosphate N-acetyltransferase: glmU (M0R79_02635).
4. N-Acetyl-alpha-D-glucosamine 1-phosphate <=> UDP-N-acetyl-alpha-D-glucosamine. UTP + N-Acetyl-alpha-D-glucosamine 1-phosphate <=> Diphosphate + UDP-N-acetyl-alpha-D-glucosamine (R00416, EC 2.7.7.23). Catalysed by bifunctional UDP-N-acetylglucosamine pyrophosphorylase / glucosamine-1-phosphate N-acetyltransferase: glmU.
5. UDP-N-acetyl-alpha-D-glucosamine <=> UDP-N-acetyl-3-(1-carboxyvinyl)-D-glucosamine. Phosphoenolpyruvate + UDP-N-acetyl-alpha-D-glucosamine <=> UDP-N-acetyl-3-(1-carboxyvinyl)-D-glucosamine + Orthophosphate (R00660, EC 2.5.1.7). Catalysed by UDP-N-acetylglucosamine 1-carboxyvinyltransferase: M0R79_03865.
6. UDP-N-acetyl-3-(1-carboxyvinyl)-D-glucosamine <=> UDP-N-acetylmuramate. UDP-N-acetylmuramate + NAD+ <=> UDP-N-acetyl-3-(1-carboxyvinyl)-D-glucosamine + NADH + H+ (R03191, EC 1.3.1.98). Catalysed by UDP-N-acetylmuramate dehydrogenase: murB (M0R79_01690). Alternatively: UDP-N-acetylmuramate + NADP+ <=> UDP-N-acetyl-3-(1-carboxyvinyl)-D-glucosamine + NADPH + H+ (R03192, EC 1.3.1.98). Catalysed by UDP-N-acetylmuramate dehydrogenase: murB.

## Reaction sequence 2 (genes listed for only part of it)
1. GTP <=> 2,5-Diamino-6-(5-phospho-D-ribosylamino)pyrimidin-4(3H)-one. Reaction R00425.
2. 2,5-Diamino-6-(5-phospho-D-ribosylamino)pyrimidin-4(3H)-one <=> 5-Amino-6-(5'-phosphoribosylamino)uracil. 2,5-Diamino-6-(5-phospho-D-ribosylamino)pyrimidin-4(3H)-one + H2O <=> 5-Amino-6-(5'-phosphoribosylamino)uracil + Ammonia (R03459, EC 3.5.4.26). Catalysed by diaminohydroxyphosphoribosylaminopyrimidine deaminase / 5-amino-6-(5-phosphoribosylamino)uracil reductase: ribD (M0R79_00615).
3. 5-Amino-6-(5'-phosphoribosylamino)uracil <=> 5-Amino-6-(5'-phospho-D-ribitylamino)uracil. 5-Amino-6-(5'-phospho-D-ribitylamino)uracil + NADP+ <=> 5-Amino-6-(5'-phosphoribosylamino)uracil + NADPH + H+ (R03458, EC 1.1.1.193). Catalysed by diaminohydroxyphosphoribosylaminopyrimidine deaminase / 5-amino-6-(5-phosphoribosylamino)uracil reductase: ribD.
4. 5-Amino-6-(5'-phospho-D-ribitylamino)uracil <=> 5-Amino-6-(1-D-ribitylamino)uracil. Reaction R07280.
5. New starting compound: D-Ribulose 5-phosphate <=> L-3,4-Dihydroxybutan-2-one 4-phosphate. Reaction R07281.
6. 5-Amino-6-(1-D-ribitylamino)uracil + L-3,4-Dihydroxybutan-2-one 4-phosphate <=> 6,7-Dimethyl-8-(D-ribityl)lumazine. 5-Amino-6-(1-D-ribitylamino)uracil + L-3,4-Dihydroxybutan-2-one 4-phosphate <=> 6,7-Dimethyl-8-(D-ribityl)lumazine + 2 H2O + Orthophosphate (R04457, EC 2.5.1.78). Catalysed by 6,7-dimethyl-8-ribityllumazine synthase: ribE (M0R79_00600).
7. 6,7-Dimethyl-8-(D-ribityl)lumazine <=> Riboflavin. Reaction R00066.
8. Riboflavin <=> FMN. ATP + Riboflavin <=> ADP + FMN (R00549, EC 2.7.1.26). Catalysed by riboflavin kinase / FMN adenylyltransferase: ribF (M0R79_07445).
9. FMN <=> FAD. ATP + FMN <=> Diphosphate + FAD (R00161, EC 2.7.7.2). Catalysed by riboflavin kinase / FMN adenylyltransferase: ribF.

## Reaction sequence 3
1. IMP <=> Xanthosine 5'-phosphate. IMP + NAD+ + H2O <=> Xanthosine 5'-phosphate + NADH + H+ (R01130, EC 1.1.1.205). Catalysed by IMP dehydrogenase: guaB (M0R79_03255).
2. Xanthosine 5'-phosphate <=> GMP. ATP + Xanthosine 5'-phosphate + Ammonia <=> AMP + Diphosphate + GMP (R01230, EC 6.3.5.2). Catalysed by GMP synthase (glutamine-hydrolysing): guaA (M0R79_01380). Alternatively: ATP + Xanthosine 5'-phosphate + L-Glutamine + H2O <=> AMP + Diphosphate + GMP + L-Glutamate (R01231, EC 6.3.5.2). Catalysed by GMP synthase (glutamine-hydrolysing): guaA.
3. GMP <=> GDP. ATP + GMP <=> ADP + GDP (R00332, EC 2.7.4.8). Catalysed by guanylate kinase: gmk (M0R79_07095).
4. GDP <=> GTP. ATP + GDP <=> ADP + GTP (R00330, EC 2.7.4.6). Catalysed by nucleoside-diphosphate kinase: ndk (M0R79_01465).

## Reaction sequence 4
1. D-Fructose 6-phosphate + D-Glyceraldehyde 3-phosphate <=> D-Erythrose 4-phosphate + D-Xylulose 5-phosphate (R01067, EC 2.2.1.1). Catalysed by transketolase: tkt (M0R79_01115).
2. D-Erythrose 4-phosphate + D-Fructose 6-phosphate <=> Sedoheptulose 7-phosphate + D-Glyceraldehyde 3-phosphate. Sedoheptulose 7-phosphate + D-Glyceraldehyde 3-phosphate <=> D-Erythrose 4-phosphate + D-Fructose 6-phosphate (R08575, EC 2.2.1.2). Catalysed by transaldolase: fsa (M0R79_01120).
3. Sedoheptulose 7-phosphate + D-Glyceraldehyde 3-phosphate <=> D-Ribose 5-phosphate + D-Xylulose 5-phosphate (R01641, EC 2.2.1.1). Catalysed by transketolase: tkt.
4. D-Xylulose 5-phosphate <=> D-Ribulose 5-phosphate. D-Ribulose 5-phosphate <=> D-Xylulose 5-phosphate (R01529, EC 5.1.3.1). Catalysed by ribulose-phosphate 3-epimerase: rpe (M0R79_07135).
5. D-Ribulose 5-phosphate <=> D-Ribose 5-phosphate. D-Ribose 5-phosphate <=> D-Ribulose 5-phosphate (R01056, EC 5.3.1.6). Catalysed by ribose 5-phosphate isomerase A: rpiA (M0R79_01615).

## Reaction sequence 5
1. Pantothenate <=> D-4'-Phosphopantothenate. ATP + Pantothenate <=> ADP + D-4'-Phosphopantothenate (R03018, EC 2.7.1.33). Catalysed by type I pantothenate kinase: coaA (M0R79_01385).
2. D-4'-Phosphopantothenate <=> (R)-4'-Phosphopantothenoyl-L-cysteine. CTP + D-4'-Phosphopantothenate + L-Cysteine <=> CMP + Diphosphate + (R)-4'-Phosphopantothenoyl-L-cysteine (R04231, EC 6.3.2.5). Catalysed by phosphopantothenoylcysteine decarboxylase / phosphopantothenate---cysteine ligase: coaBC (M0R79_00565).
3. (R)-4'-Phosphopantothenoyl-L-cysteine <=> Pantetheine 4'-phosphate. (R)-4'-Phosphopantothenoyl-L-cysteine <=> Pantetheine 4'-phosphate + CO2 (R03269, EC 4.1.1.36). Catalysed by phosphopantothenoylcysteine decarboxylase / phosphopantothenate---cysteine ligase: coaBC.
4. Pantetheine 4'-phosphate <=> Dephospho-CoA. ATP + Pantetheine 4'-phosphate <=> Diphosphate + Dephospho-CoA (R03035, EC 2.7.7.3). Catalysed by pantetheine-phosphate adenylyltransferase: coaD (M0R79_08980).
5. Dephospho-CoA <=> CoA. ATP + Dephospho-CoA <=> ADP + CoA (R00130, EC 2.7.1.24). Catalysed by dephospho-CoA kinase: coaE (M0R79_00380).

## Reaction sequence 6 (genes listed for only part of it)
1. L-Histidine <=> Urocanate. L-Histidine <=> Urocanate + Ammonia (R01168, EC 4.3.1.3). Catalysed by histidine ammonia-lyase: hutH (M0R79_03610).
2. Urocanate <=> 4-Imidazolone-5-propanoate. Reaction R02914.
3. 4-Imidazolone-5-propanoate <=> N-Formimino-L-glutamate. 4-Imidazolone-5-propanoate + H2O <=> N-Formimino-L-glutamate (R02288, EC 3.5.2.7). Catalysed by imidazolonepropionase: hutI (M0R79_03565).
4. N-Formimino-L-glutamate <=> N-Formyl-L-glutamate. Reaction R02286.
5. N-Formyl-L-glutamate <=> L-Glutamate. Reaction R00525.
  Alternative to steps 4-5: N-Formimino-L-glutamate <=> L-Glutamate. N-Formimino-L-glutamate + H2O <=> L-Glutamate + Formamide (R02285, EC 3.5.3.8). Catalysed by formiminoglutamase: hutG (M0R79_03560). Alternatively: 5-Formiminotetrahydrofolate + L-Glutamate <=> Tetrahydrofolate + N-Formimino-L-glutamate (R02287, EC 2.1.2.5). Catalysed by glutamate formiminotransferase / 5-formyltetrahydrofolate cyclo-ligase: ftcD (M0R79_03585).

## Reaction sequence 7 (genes listed for only part of it)
1. UDP <=> dUDP. dUDP + Thioredoxin disulfide + H2O <=> Thioredoxin + UDP (R02018, EC 1.17.4.1). Catalysed by ribonucleoside-diphosphate reductase beta chain: nrdF (M0R79_01580).
2. dUDP <=> dUTP. ATP + dUDP <=> ADP + dUTP (R02331, EC 2.7.4.6). Catalysed by nucleoside-diphosphate kinase: ndk.
3. dUTP <=> dUMP. Reaction R02100.
4. dUMP <=> dTMP. Reaction R02101 or R06613.
5. dTMP <=> dTDP. ATP + dTMP <=> ADP + dTDP (R02094, EC 2.7.4.9). Catalysed by dTMP kinase: tmk (M0R79_03740).
6. dTDP <=> dTTP. ATP + dTDP <=> ADP + dTTP (R02093, EC 2.7.4.6). Catalysed by nucleoside-diphosphate kinase: ndk.

## Reaction sequence 8
1. 5-(2-Hydroxyethyl)-4-methylthiazole <=> 4-Methyl-5-(2-phosphooxyethyl)thiazole. ATP + 5-(2-Hydroxyethyl)-4-methylthiazole <=> ADP + 4-Methyl-5-(2-phosphooxyethyl)thiazole (R04448, EC 2.7.1.50). Catalysed by hydroxyethylthiazole kinase: thiM (M0R79_01785).
2. New starting compound: 4-Amino-5-hydroxymethyl-2-methylpyrimidine <=> 4-Amino-2-methyl-5-(phosphooxymethyl)pyrimidine. ATP + 4-Amino-5-hydroxymethyl-2-methylpyrimidine <=> ADP + 4-Amino-2-methyl-5-(phosphooxymethyl)pyrimidine (R03471, EC 2.7.1.49). Catalysed by hydroxymethylpyrimidine/phosphomethylpyrimidine kinase: thiD (M0R79_01790).
3. 4-Amino-2-methyl-5-(phosphooxymethyl)pyrimidine <=> 4-Amino-5-hydroxymethyl-2-methylpyrimidine diphosphate. ATP + 4-Amino-2-methyl-5-(phosphooxymethyl)pyrimidine <=> ADP + 4-Amino-5-hydroxymethyl-2-methylpyrimidine diphosphate (R04509, EC 2.7.4.7). Catalysed by hydroxymethylpyrimidine/phosphomethylpyrimidine kinase: thiD.
4. 4-Amino-5-hydroxymethyl-2-methylpyrimidine diphosphate + 4-Methyl-5-(2-phosphooxyethyl)thiazole <=> Thiamin monophosphate. 4-Amino-5-hydroxymethyl-2-methylpyrimidine diphosphate + 4-Methyl-5-(2-phosphooxyethyl)thiazole <=> Diphosphate + Thiamin monophosphate (R03223, EC 2.5.1.3). Catalysed by thiamine-phosphate pyrophosphorylase: thiE (M0R79_01795).

## Reaction sequence 9
1. L-Serine <=> O-Acetyl-L-serine. L-Serine + Acetyl-CoA <=> O-Acetyl-L-serine + CoA (R00586, EC 2.3.1.30). Catalysed by serine O-acetyltransferase: M0R79_09020.
2. O-Acetyl-L-serine + Hydrogen sulfide <=> L-Cysteine. O-Acetyl-L-serine + Hydrogen sulfide <=> L-Cysteine + Acetate (R00897, EC 2.5.1.47). Catalysed by cysteine synthase: cysK (M0R79_09025).

## Reaction sequence 10
1. Acetyl-CoA <=> Acetyl phosphate. Acetyl-CoA + Orthophosphate <=> CoA + Acetyl phosphate (R00230, EC 2.3.1.8). Catalysed by phosphate acetyltransferase: pta (M0R79_01800).
2. Acetyl phosphate <=> Acetate. ATP + Acetate <=> ADP + Acetyl phosphate (R00315, EC 2.7.2.1). Catalysed by acetate kinase: M0R79_06805.

## Reaction sequence 11 (genes listed for only part of it)
1. 5-Phospho-alpha-D-ribose 1-diphosphate + L-Glutamine <=> 5-Phosphoribosylamine. 5-Phosphoribosylamine + Diphosphate + L-Glutamate <=> L-Glutamine + 5-Phospho-alpha-D-ribose 1-diphosphate + H2O (R01072, EC 2.4.2.14). Catalysed by amidophosphoribosyltransferase: purF (M0R79_08305).
2. 5-Phosphoribosylamine <=> 5'-Phosphoribosylglycinamide. ATP + 5-Phosphoribosylamine + Glycine <=> ADP + Orthophosphate + 5'-Phosphoribosylglycinamide (R04144, EC 6.3.4.13). Catalysed by phosphoribosylamine---glycine ligase: purD (M0R79_08285).
3. 5'-Phosphoribosylglycinamide <=> 5'-Phosphoribosyl-N-formylglycinamide. 10-Formyltetrahydrofolate + 5'-Phosphoribosylglycinamide <=> Tetrahydrofolate + 5'-Phosphoribosyl-N-formylglycinamide (R04325, EC 2.1.2.2). Catalysed by phosphoribosylglycinamide formyltransferase 1: purN (M0R79_08295).
4. 5'-Phosphoribosyl-N-formylglycinamide <=> 2-(Formamido)-N1-(5'-phosphoribosyl)acetamidine. ATP + 5'-Phosphoribosyl-N-formylglycinamide + L-Glutamine + H2O <=> ADP + Orthophosphate + 2-(Formamido)-N1-(5'-phosphoribosyl)acetamidine + L-Glutamate (R04463, EC 6.3.5.3). Catalysed by phosphoribosylformylglycinamidine synthase subunit PurS: purS (M0R79_05900); phosphoribosylformylglycinamidine synthase subunit PurQ / glutaminase: purQ (M0R79_05905).
5. 2-(Formamido)-N1-(5'-phosphoribosyl)acetamidine <=> Aminoimidazole ribotide. ATP + 2-(Formamido)-N1-(5'-phosphoribosyl)acetamidine <=> ADP + Orthophosphate + Aminoimidazole ribotide (R04208, EC 6.3.3.1). Catalysed by phosphoribosylformylglycinamidine cyclo-ligase: purM (M0R79_08300).
6. Aminoimidazole ribotide <=> 5-Carboxyamino-1-(5-phospho-D-ribosyl)imidazole. ATP + Aminoimidazole ribotide + HCO3- <=> ADP + Orthophosphate + 5-Carboxyamino-1-(5-phospho-D-ribosyl)imidazole (R07404, EC 6.3.4.18). Catalysed by 5-(carboxyamino)imidazole ribonucleotide synthase: purK (M0R79_08275).
7. 5-Carboxyamino-1-(5-phospho-D-ribosyl)imidazole <=> 1-(5-Phospho-D-ribosyl)-5-amino-4-imidazolecarboxylate (R07405, EC 5.4.99.18). Catalysed by 5-(carboxyamino)imidazole ribonucleotide mutase: purE (M0R79_08280).
8. 1-(5-Phospho-D-ribosyl)-5-amino-4-imidazolecarboxylate <=> 1-(5'-Phosphoribosyl)-5-amino-4-(N-succinocarboxamide)-imidazole. Reaction R04591.
9. 1-(5'-Phosphoribosyl)-5-amino-4-(N-succinocarboxamide)-imidazole <=> 1-(5'-Phosphoribosyl)-5-amino-4-imidazolecarboxamide. Reaction R04559.
10. 1-(5'-Phosphoribosyl)-5-amino-4-imidazolecarboxamide <=> 1-(5'-Phosphoribosyl)-5-formamido-4-imidazolecarboxamide. 10-Formyltetrahydrofolate + 1-(5'-Phosphoribosyl)-5-amino-4-imidazolecarboxamide <=> Tetrahydrofolate + 1-(5'-Phosphoribosyl)-5-formamido-4-imidazolecarboxamide (R04560, EC 2.1.2.3). Catalysed by phosphoribosylaminoimidazolecarboxamide formyltransferase / IMP cyclohydrolase: purH (M0R79_08290).
11. 1-(5'-Phosphoribosyl)-5-formamido-4-imidazolecarboxamide <=> IMP. IMP + H2O <=> 1-(5'-Phosphoribosyl)-5-formamido-4-imidazolecarboxamide (R01127, EC 3.5.4.10). Catalysed by phosphoribosylaminoimidazolecarboxamide formyltransferase / IMP cyclohydrolase: purH.

## Reaction sequence 12 (genes listed for only part of it)
1. beta-D-Glucose 6-phosphate <=> D-Glucono-1,5-lactone 6-phosphate. beta-D-Glucose 6-phosphate + NADP+ <=> D-Glucono-1,5-lactone 6-phosphate + NADPH + H+ (R02736, EC 1.1.1.363, 1.1.1.49). Catalysed by glucose-6-phosphate 1-dehydrogenase: zwf (M0R79_08315). Alternatively: beta-D-Glucose 6-phosphate + NAD+ <=> D-Glucono-1,5-lactone 6-phosphate + NADH + H+ (R10907, EC 1.1.1.363). Catalysed by glucose-6-phosphate 1-dehydrogenase: zwf.
2. D-Glucono-1,5-lactone 6-phosphate <=> 6-Phospho-D-gluconate. Reaction R02035.
3. 6-Phospho-D-gluconate <=> D-Ribulose 5-phosphate. 6-Phospho-D-gluconate + NADP+ <=> D-Ribulose 5-phosphate + CO2 + NADPH + H+ (R01528, EC 1.1.1.44). Catalysed by 6-phosphogluconate dehydrogenase: gndA (M0R79_08215). Alternatively: 6-Phospho-D-gluconate + NAD+ <=> D-Ribulose 5-phosphate + CO2 + NADH + H+ (R10221, EC 1.1.1.343). Catalysed by 6-phosphogluconate dehydrogenase: gndA.
4. D-Ribulose 5-phosphate <=> D-Xylulose 5-phosphate. Reaction R01529 (rpe), as in step 4 of reaction sequence 4.
5. From the product of step 3: D-Ribulose 5-phosphate <=> D-Ribose 5-phosphate. Reaction R01056 (rpiA), as in step 5 of reaction sequence 4.
6. D-Ribose 5-phosphate + D-Xylulose 5-phosphate <=> Sedoheptulose 7-phosphate + D-Glyceraldehyde 3-phosphate. Reaction R01641 (tkt), as in step 3 of reaction sequence 4.
7. Sedoheptulose 7-phosphate + D-Glyceraldehyde 3-phosphate <=> D-Erythrose 4-phosphate + D-Fructose 6-phosphate. Reaction R08575 (fsa), as in step 2 of reaction sequence 4.
8. D-Erythrose 4-phosphate + D-Xylulose 5-phosphate <=> D-Fructose 6-phosphate + D-Glyceraldehyde 3-phosphate. Reaction R01067 (tkt), as in step 1 of reaction sequence 4.
9. D-Fructose 6-phosphate <=> alpha-D-Glucose 6-phosphate. Reaction R13199.
10. alpha-D-Glucose 6-phosphate <=> beta-D-Glucose 6-phosphate. Reaction R02739.

## Reaction sequence 13
1. ADP <=> dADP. dADP + Thioredoxin disulfide + H2O <=> Thioredoxin + ADP (R02017, EC 1.17.4.1). Catalysed by ribonucleoside-diphosphate reductase beta chain: nrdF.
2. dADP <=> dATP. ATP + dADP <=> ADP + dATP (R01137, EC 2.7.4.6). Catalysed by nucleoside-diphosphate kinase: ndk.
3. New starting compound: GDP <=> dGDP. dGDP + Thioredoxin disulfide + H2O <=> GDP + Thioredoxin (R02019, EC 1.17.4.1). Catalysed by ribonucleoside-diphosphate reductase beta chain: nrdF.
4. dGDP <=> dGTP. ATP + dGDP <=> ADP + dGTP (R01857, EC 2.7.4.6). Catalysed by nucleoside-diphosphate kinase: ndk.
5. New starting compound: CDP <=> dCDP. dCDP + Thioredoxin disulfide + H2O <=> Thioredoxin + CDP (R02024, EC 1.17.4.1). Catalysed by ribonucleoside-diphosphate reductase beta chain: nrdF.
6. dCDP <=> dCTP. ATP + dCDP <=> ADP + dCTP (R02326, EC 2.7.4.6). Catalysed by nucleoside-diphosphate kinase: ndk.
7. New starting compound: UDP <=> dUDP. Reaction R02018 (nrdF), as in step 1 of reaction sequence 7.
8. dUDP <=> dUTP. Reaction R02331 (ndk), as in step 2 of reaction sequence 7.

## Reaction sequence 14 (genes listed for only part of it)
1. Acetyl-CoA <=> Acetoacetyl-CoA. 2 Acetyl-CoA <=> CoA + Acetoacetyl-CoA (R00238, EC 2.3.1.9). Catalysed by acetyl-CoA C-acetyltransferase: M0R79_04760.
2. Acetoacetyl-CoA + Acetyl-CoA <=> (S)-3-Hydroxy-3-methylglutaryl-CoA. (S)-3-Hydroxy-3-methylglutaryl-CoA + CoA <=> Acetyl-CoA + H2O + Acetoacetyl-CoA (R01978, EC 2.3.3.10). Catalysed by hydroxymethylglutaryl-CoA synthase: M0R79_06490.
3. (S)-3-Hydroxy-3-methylglutaryl-CoA <=> (R)-Mevalonate. Reaction R02082.
4. (R)-Mevalonate <=> (R)-5-Phosphomevalonate. ATP + (R)-Mevalonate <=> ADP + (R)-5-Phosphomevalonate (R02245, EC 2.7.1.36). Catalysed by mevalonate kinase: mvk (M0R79_01390).
5. (R)-5-Phosphomevalonate <=> (R)-5-Diphosphomevalonate. Reaction R03245.
6. (R)-5-Diphosphomevalonate <=> Isopentenyl diphosphate. ATP + (R)-5-Diphosphomevalonate <=> ADP + Orthophosphate + Isopentenyl diphosphate + CO2 (R01121, EC 4.1.1.33). Catalysed by diphosphomevalonate decarboxylase: mvaD (M0R79_01395).
7. Isopentenyl diphosphate <=> Dimethylallyl diphosphate (R01123, EC 5.3.3.2). Catalysed by isopentenyl-diphosphate Delta-isomerase: fni (M0R79_01405).

## Reaction sequence 15 (genes listed for only part of it)
1. AMP <=> IMP. Reaction R00181.
2. IMP <=> Inosine. IMP + H2O <=> Inosine + Orthophosphate (R01126, EC 3.1.3.5). Catalysed by 5'/3'-nucleotidase: surE (M0R79_03490), surE (M0R79_06050).
3. From the substrate of step 1: AMP <=> Adenosine. AMP + H2O <=> Adenosine + Orthophosphate (R00183, EC 3.1.3.5). Catalysed by 5'/3'-nucleotidase: surE.
4. Adenosine <=> Inosine. Adenosine + H2O <=> Inosine + Ammonia (R01560, EC 3.5.4.4). Catalysed by purine-nucleoside/S-methyl-5'-thioadenosine phosphorylase / adenosine deaminase: pgeF (M0R79_03940).
5. Inosine <=> Hypoxanthine. Inosine + Orthophosphate <=> Hypoxanthine + alpha-D-Ribose 1-phosphate (R01863, EC 2.4.2.1). Catalysed by purine-nucleoside phosphorylase: M0R79_08090; purine-nucleoside phosphorylase: deoD (M0R79_07545); purine-nucleoside/S-methyl-5'-thioadenosine phosphorylase / adenosine deaminase: pgeF.
6. Hypoxanthine <=> Xanthine. Reaction R01768 or R01769.
7. Xanthine <=> Urate. Reaction R02103 or R02107.

## Reaction sequence 16 (genes listed for only part of it)
1. L-Glutamine <=> Carbamoyl phosphate. Reaction R00575.
2. Carbamoyl phosphate <=> N-Carbamoyl-L-aspartate. Reaction R01397.
3. N-Carbamoyl-L-aspartate <=> (S)-Dihydroorotate. Reaction R01993.
4. (S)-Dihydroorotate <=> Orotate. (S)-Dihydroorotate + Fumarate <=> Orotate + Succinate (R01867, EC 1.3.98.1). Catalysed by dihydroorotate dehydrogenase (fumarate): M0R79_01675.
5. Orotate + 5-Phospho-alpha-D-ribose 1-diphosphate <=> Orotidine 5'-phosphate. Orotidine 5'-phosphate + Diphosphate <=> Orotate + 5-Phospho-alpha-D-ribose 1-diphosphate (R01870, EC 2.4.2.10). Catalysed by orotate phosphoribosyltransferase: pyrE (M0R79_01900).
6. Orotidine 5'-phosphate <=> UMP. Orotidine 5'-phosphate <=> UMP + CO2 (R00965, EC 4.1.1.23). Catalysed by orotidine-5'-phosphate decarboxylase: pyrF (M0R79_01905).

## Reaction sequence 17 (genes listed for only part of it)
1. UMP <=> UDP. ATP + UMP <=> ADP + UDP (R00158, EC 2.7.4.22). Catalysed by uridylate kinase: pyrH (M0R79_07355).
2. UDP <=> UTP. ATP + UDP <=> ADP + UTP (R00156, EC 2.7.4.6). Catalysed by nucleoside-diphosphate kinase: ndk.
3. UTP <=> CTP. Reaction R00571 or R00573.
4. CTP <=> CDP. ATP + CDP <=> ADP + CTP (R00570, EC 2.7.4.6). Catalysed by nucleoside-diphosphate kinase: ndk.

## Reaction sequence 18 (genes listed for only part of it)
1. L-Glutamate <=> L-Glutamyl 5-phosphate. ATP + L-Glutamate <=> ADP + L-Glutamyl 5-phosphate (R00239, EC 2.7.2.11). Catalysed by glutamate 5-kinase: M0R79_00945.
2. L-Glutamyl 5-phosphate <=> L-Glutamate 5-semialdehyde. Reaction R03313.
3. L-Glutamate 5-semialdehyde <=> (S)-1-Pyrroline-5-carboxylate. L-Glutamate 5-semialdehyde <=> (S)-1-Pyrroline-5-carboxylate + H2O (R03314). Non-enzymatic.
4. (S)-1-Pyrroline-5-carboxylate <=> L-Proline. L-Proline + NADP+ <=> (S)-1-Pyrroline-5-carboxylate + NADPH + H+ (R01251, EC 1.5.1.2). Catalysed by pyrroline-5-carboxylate reductase: proC (M0R79_07515).

## Reaction sequence 19 (genes listed for only part of it)
1. GMP <=> Guanosine. GMP + H2O <=> Guanosine + Orthophosphate (R01227, EC 3.1.3.5). Catalysed by 5'/3'-nucleotidase: surE.
2. Guanosine <=> Guanine. Guanosine + Orthophosphate <=> Guanine + alpha-D-Ribose 1-phosphate (R02147, EC 2.4.2.1). Catalysed by purine-nucleoside phosphorylase: M0R79_08090; purine-nucleoside phosphorylase: deoD; purine-nucleoside/S-methyl-5'-thioadenosine phosphorylase / adenosine deaminase: pgeF.
3. Guanine <=> Xanthine. Reaction R01676.
4. Xanthine <=> Urate. Reaction R02103 or R02107.

## Further reactions
  Acetoacetyl-[acp] <=> (3R)-3-Hydroxybutanoyl-[acyl-carrier protein]. (3R)-3-Hydroxybutanoyl-[acyl-carrier protein] + NADP+ <=> Acetoacetyl-[acp] + NADPH + H+ (R04533, EC 1.1.1.100). Catalysed by 3-oxoacyl-[acyl-carrier protein] reductase: M0R79_04845.
  3-Oxohexanoyl-[acp] <=> (3R)-3-Hydroxyhexanoyl-[acyl-carrier protein]. (3R)-3-Hydroxyhexanoyl-[acyl-carrier protein] + NADP+ <=> 3-Oxohexanoyl-[acp] + NADPH + H+ (R04953, EC 1.1.1.100). Catalysed by 3-oxoacyl-[acyl-carrier protein] reductase: M0R79_04845.
  3-Oxooctanoyl-[acp] <=> (3R)-3-Hydroxyoctanoyl-[acyl-carrier protein]. (3R)-3-Hydroxyoctanoyl-[acyl-carrier protein] + NADP+ <=> 3-Oxooctanoyl-[acp] + NADPH + H+ (R04536, EC 1.1.1.100). Catalysed by 3-oxoacyl-[acyl-carrier protein] reductase: M0R79_04845.
  3-Oxodecanoyl-[acp] <=> (3R)-3-Hydroxydecanoyl-[acyl-carrier protein]. (3R)-3-Hydroxydecanoyl-[acyl-carrier protein] + NADP+ <=> 3-Oxodecanoyl-[acp] + NADPH (R04534, EC 1.1.1.100). Catalysed by 3-oxoacyl-[acyl-carrier protein] reductase: M0R79_04845.
  3-Oxododecanoyl-[acp] <=> (3R)-3-Hydroxydodecanoyl-[acyl-carrier protein]. (3R)-3-Hydroxydodecanoyl-[acyl-carrier protein] + NADP+ <=> 3-Oxododecanoyl-[acp] + NADPH + H+ (R04964, EC 1.1.1.100). Catalysed by 3-oxoacyl-[acyl-carrier protein] reductase: M0R79_04845.
  3-Oxotetradecanoyl-[acp] <=> (3R)-3-Hydroxytetradecanoyl-[acyl-carrier protein]. (3R)-3-Hydroxytetradecanoyl-[acyl-carrier protein] + NADP+ <=> 3-Oxotetradecanoyl-[acp] + NADPH + H+ (R04566, EC 1.1.1.100). Catalysed by 3-oxoacyl-[acyl-carrier protein] reductase: M0R79_04845.
  3-Oxohexadecanoyl-[acp] <=> (3R)-3-Hydroxypalmitoyl-[acyl-carrier protein]. (3R)-3-Hydroxypalmitoyl-[acyl-carrier protein] + NADP+ <=> 3-Oxohexadecanoyl-[acp] + NADPH + H+ (R04543, EC 1.1.1.100). Catalysed by 3-oxoacyl-[acyl-carrier protein] reductase: M0R79_04845.
  3-Oxohexanoyl-CoA <=> Butanoyl-CoA + Acetyl-CoA. Acetyl-CoA + Butanoyl-CoA <=> CoA + 3-Oxohexanoyl-CoA (R01177, EC 2.3.1.9). Catalysed by acetyl-CoA C-acetyltransferase: M0R79_04760.
  Fumarate <=> (S)-Malate. (S)-Malate <=> Fumarate + H2O (R01082, EC 4.2.1.2). Catalysed by fumarate hydratase, class II: fumC (M0R79_00045).
  Acetaldehyde <=> Acetyl-CoA. Acetaldehyde + CoA + NAD+ <=> Acetyl-CoA + NADH + H+ (R00228, EC 1.2.1.10). Catalysed by acetaldehyde dehydrogenase / alcohol dehydrogenase: adhE (M0R79_01575).
  Pyruvate <=> Phosphoenolpyruvate. ATP + Pyruvate + H2O <=> AMP + Phosphoenolpyruvate + Orthophosphate (R00199, EC 2.7.9.2). Catalysed by pyruvate, water dikinase: M0R79_02380.
  Pyruvate <=> Phosphoenolpyruvate. ATP + Pyruvate + Orthophosphate <=> AMP + Phosphoenolpyruvate + Diphosphate (R00206, EC 2.7.9.1). Catalysed by pyruvate, orthophosphate dikinase: ppdK (M0R79_06235).
  3-Phospho-D-glyceroyl phosphate <=> D-Glyceraldehyde 3-phosphate. D-Glyceraldehyde 3-phosphate + Orthophosphate + NAD+ <=> 3-Phospho-D-glyceroyl phosphate + NADH + H+ (R01061, EC 1.2.1.12). Catalysed by glyceraldehyde 3-phosphate dehydrogenase (phosphorylating): gap (M0R79_00145), gap (M0R79_00155).
  GTP <=> Formamidopyrimidine nucleoside triphosphate. GTP + H2O <=> Formamidopyrimidine nucleoside triphosphate (R00428, EC 3.5.4.16). Catalysed by GTP cyclohydrolase IA: folE (M0R79_02185).
  Formamidopyrimidine nucleoside triphosphate <=> 2,5-Diaminopyrimidine nucleoside triphosphate. Formamidopyrimidine nucleoside triphosphate + H2O <=> 2,5-Diaminopyrimidine nucleoside triphosphate + Formate (R05046, EC 3.5.4.16). Catalysed by GTP cyclohydrolase IA: folE.
  2,5-Diaminopyrimidine nucleoside triphosphate <=> 2,5-Diamino-6-(5'-triphosphoryl-3',4'-trihydroxy-2'-oxopentyl)-amino-4-oxopyrimidine (R05048, EC 3.5.4.16). Catalysed by GTP cyclohydrolase IA: folE.
  2,5-Diamino-6-(5'-triphosphoryl-3',4'-trihydroxy-2'-oxopentyl)-amino-4-oxopyrimidine <=> 7,8-Dihydroneopterin 3'-triphosphate. 7,8-Dihydroneopterin 3'-triphosphate + H2O <=> 2,5-Diamino-6-(5'-triphosphoryl-3',4'-trihydroxy-2'-oxopentyl)-amino-4-oxopyrimidine (R04639, EC 3.5.4.16). Catalysed by GTP cyclohydrolase IA: folE.
  7,8-Dihydroneopterin 3'-triphosphate <=> 7,8-Dihydroneopterin. 7,8-Dihydroneopterin 3'-triphosphate + 3 H2O <=> 7,8-Dihydroneopterin + 3 Orthophosphate (R04620, EC 3.1.3.1). Catalysed by alkaline phosphatase: M0R79_03800.
  7,8-Dihydroneopterin <=> 6-(Hydroxymethyl)-7,8-dihydropterin. 7,8-Dihydroneopterin <=> Glycolaldehyde + 6-(Hydroxymethyl)-7,8-dihydropterin (R03504, EC 4.1.2.25). Catalysed by dihydroneopterin aldolase / 2-amino-4-hydroxy-6-hydroxymethyldihydropteridine diphosphokinase: folK (M0R79_02195).
  6-(Hydroxymethyl)-7,8-dihydropterin <=> 6-Hydroxymethyl-7,8-dihydropterin diphosphate. ATP + 6-(Hydroxymethyl)-7,8-dihydropterin <=> AMP + 6-Hydroxymethyl-7,8-dihydropterin diphosphate (R03503, EC 2.7.6.3). Catalysed by dihydroneopterin aldolase / 2-amino-4-hydroxy-6-hydroxymethyldihydropteridine diphosphokinase: folK.
  6-(Hydroxymethyl)-7,8-dihydropterin <=> Dihydropteroate. 6-(Hydroxymethyl)-7,8-dihydropterin + 4-Aminobenzoate <=> Dihydropteroate + H2O (R03066, EC 2.5.1.15). Catalysed by dihydropteroate synthase: folP (M0R79_03655).
  6-Hydroxymethyl-7,8-dihydropterin diphosphate <=> Dihydropteroate. 6-Hydroxymethyl-7,8-dihydropterin diphosphate + 4-Aminobenzoate <=> Diphosphate + Dihydropteroate (R03067, EC 2.5.1.15). Catalysed by dihydropteroate synthase: folP.
  L-Methionine <=> S-Adenosyl-L-methionine. Orthophosphate + Diphosphate + S-Adenosyl-L-methionine <=> ATP + L-Methionine + H2O (R00177, EC 2.5.1.6). Catalysed by S-adenosylmethionine synthetase: metK (M0R79_08785).
  5'-Methylthioadenosine <=> 5-Methylthio-D-ribose. 5'-Methylthioadenosine + H2O <=> Adenine + 5-Methylthio-D-ribose (R01401, EC 3.2.2.9). Catalysed by adenosylhomocysteine nucleosidase: M0R79_06620.
  5'-Methylthioadenosine <=> S-Methyl-5-thio-D-ribose 1-phosphate. 5'-Methylthioadenosine + Orthophosphate <=> Adenine + S-Methyl-5-thio-D-ribose 1-phosphate (R01402, EC 2.4.2.28). Catalysed by purine-nucleoside/S-methyl-5'-thioadenosine phosphorylase / adenosine deaminase: pgeF.
  D-Fructose 6-phosphate <=> D-Fructose 1,6-bisphosphate. ATP + D-Fructose 6-phosphate <=> ADP + D-Fructose 1,6-bisphosphate (R00756, EC 2.7.1.11). Catalysed by 6-phosphofructokinase 1: pfkA (M0R79_08115).
  3-Phospho-D-glycerate <=> 2-Phospho-D-glycerate. 2-Phospho-D-glycerate <=> 3-Phospho-D-glycerate (R01518, EC 5.4.2.12). Catalysed by 2,3-bisphosphoglycerate-independent phosphoglycerate mutase: gpmI (M0R79_00130).
  2-Phospho-D-glycerate <=> Phosphoenolpyruvate. 2-Phospho-D-glycerate <=> Phosphoenolpyruvate + H2O (R00658, EC 4.2.1.11). Catalysed by enolase 1/2/3: eno (M0R79_00125).
  Glutaryl-CoA <=> Crotonoyl-CoA. Glutaryl-CoA + Electron-transferring flavoprotein <=> Crotonoyl-CoA + Reduced electron-transferring flavoprotein + CO2 (R02488, EC 1.3.8.6). Catalysed by glutaryl-CoA dehydrogenase: M0R79_04925.
  L-Glutamate <=> L-Glutamyl-tRNA(Glu). tRNA(Glu) + L-Glutamate + ATP <=> L-Glutamyl-tRNA(Glu) + Diphosphate + AMP (R05578, EC 6.1.1.24). Catalysed by nondiscriminating glutamyl-tRNA synthetase: gltX (M0R79_03035).
  Glycine <=> Ammonia. Glycine + Tetrahydrofolate + NAD+ <=> 5,10-Methylenetetrahydrofolate + Ammonia + CO2 + NADH + H+ (R01221, EC 1.4.1.27). Catalysed by dihydrolipoyl dehydrogenase: lpdA (M0R79_01330), lpdA (M0R79_09070).
  3-Ketoglutaryl-[acp] methyl ester <=> 3-Hydroxyglutaryl-[acp] methyl ester. 3-Ketoglutaryl-[acp] methyl ester + NADPH + H+ <=> 3-Hydroxyglutaryl-[acp] methyl ester + NADP+ (R10116, EC 1.1.1.100). Catalysed by 3-oxoacyl-[acyl-carrier protein] reductase: M0R79_04845.
  3-Ketopimeloyl-[acp] methyl ester <=> 3-Hydroxypimeloyl-[acp] methyl ester. 3-Ketopimeloyl-[acp] methyl ester + NADPH + H+ <=> 3-Hydroxypimeloyl-[acp] methyl ester + NADP+ (R10120, EC 1.1.1.100). Catalysed by 3-oxoacyl-[acyl-carrier protein] reductase: M0R79_04845.
  Adenylyl-[sulfur-carrier protein] <=> Thiocarboxy-[sulfur-carrier protein]. [Enzyme]-S-sulfanylcysteine + Adenylyl-[sulfur-carrier protein] + Reduced acceptor <=> AMP + Thiocarboxy-[sulfur-carrier protein] + [Enzyme]-cysteine + Acceptor (R07461, EC 2.8.1.4). Catalysed by tRNA uracil 4-sulfurtransferase: thiI (M0R79_06640).
  4-Amino-5-hydroxymethyl-2-methylpyrimidine diphosphate + 2-(2-Carboxy-4-methylthiazol-5-yl)ethyl phosphate <=> Thiamin monophosphate. 4-Amino-5-hydroxymethyl-2-methylpyrimidine diphosphate + 2-(2-Carboxy-4-methylthiazol-5-yl)ethyl phosphate <=> Thiamin monophosphate + Diphosphate + CO2 (R10712, EC 2.5.1.3). Catalysed by thiamine-phosphate pyrophosphorylase: thiE.
  meso-2,6-Diaminoheptanedioate <=> L-Lysine. meso-2,6-Diaminoheptanedioate <=> L-Lysine + CO2 (R00451, EC 4.1.1.20). Catalysed by diaminopimelate decarboxylase: M0R79_06650.
  L-Cystathionine <=> L-Homocysteine. L-Cystathionine + H2O <=> L-Homocysteine + Ammonia + Pyruvate (R01286, EC 4.4.1.13). Catalysed by cysteine-S-conjugate beta-lyase: M0R79_05330.
  2-(1,2-Epoxy-1,2-dihydrophenyl)acetyl-CoA <=> 2-Oxepin-2(3H)-ylideneacetyl-CoA (R09837, EC 5.3.3.18). Catalysed by 2-(1,2-epoxy-1,2-dihydrophenyl)acetyl-CoA isomerase: M0R79_02155.
  3-Oxo-5,6-dehydrosuberyl-CoA <=> 5-Carboxy-2-pentenoyl-CoA. 3-Oxo-5,6-dehydrosuberyl-CoA + CoA <=> 5-Carboxy-2-pentenoyl-CoA + Acetyl-CoA (R09839, EC 2.3.1.223). Catalysed by 2-(1,2-epoxy-1,2-dihydrophenyl)acetyl-CoA isomerase: M0R79_02155.
  (3S)-3-Hydroxyadipyl-CoA <=> 3-Oxoadipyl-CoA. (3S)-3-Hydroxyadipyl-CoA + NAD+ <=> 3-Oxoadipyl-CoA + NADH + H+ (R06941, EC 1.1.1.157). Catalysed by 3-hydroxybutyryl-CoA dehydrogenase: M0R79_04765, M0R79_04920.
  Deamino-NAD+ <=> NAD+. ATP + Deamino-NAD+ + Ammonia <=> AMP + Diphosphate + NAD+ (R00189, EC 6.3.1.5). Catalysed by NAD+ synthase: nadE (M0R79_02610).
  Enzyme N6-(dihydrolipoyl)lysine <=> Enzyme N6-(lipoyl)lysine. Enzyme N6-(dihydrolipoyl)lysine + NAD+ <=> Enzyme N6-(lipoyl)lysine + NADH + H+ (R07618, EC 1.8.1.4). Catalysed by dihydrolipoyl dehydrogenase: lpdA.
  D-Fructose 6-phosphate <=> D-Mannose 6-phosphate. D-Mannose 6-phosphate <=> D-Fructose 6-phosphate (R00772, EC 5.3.1.8). Catalysed by mannose-6-phosphate isomerase: manA (M0R79_01045).
  D-Glucose 1-phosphate <=> UDP-glucose. UTP + D-Glucose 1-phosphate <=> Diphosphate + UDP-glucose (R00289, EC 2.7.7.9). Catalysed by UTP--glucose-1-phosphate uridylyltransferase: galU (M0R79_04185), galU (M0R79_06170).
  Formate + Tetrahydrofolate <=> 10-Formyltetrahydrofolate. Tetrahydrofolate + Formate + ATP <=> ADP + Orthophosphate + 10-Formyltetrahydrofolate (R00943, EC 6.3.4.3). Catalysed by formate--tetrahydrofolate ligase: M0R79_03595.
  2-Dehydro-3-deoxy-6-phospho-D-gluconate <=> D-Glyceraldehyde 3-phosphate + Pyruvate (R05605, EC 4.1.2.14). Catalysed by 2-dehydro-3-deoxyphosphogluconate aldolase / (4S)-4-hydroxy-2-oxoglutarate aldolase: eda (M0R79_04295).
  Thiamin monophosphate <=> Thiamine. Thiamin monophosphate + H2O <=> Thiamine + Orthophosphate (R02135, EC 3.1.3.1, 3.1.3.100). Catalysed by alkaline phosphatase: M0R79_03800; ribosome biogenesis GTPase / thiamine phosphate phosphatase: rsgA (M0R79_07130).
  Thiamine <=> Thiamin diphosphate. ATP + Thiamine <=> AMP + Thiamin diphosphate (R00619, EC 2.7.6.2). Catalysed by thiamine pyrophosphokinase: M0R79_07140.
  L-Threonine <=> 2-Oxobutanoate. L-Threonine <=> 2-Oxobutanoate + Ammonia (R00996, EC 4.3.1.19). Catalysed by threonine dehydratase: tdcB (M0R79_08680).
  S-Adenosyl-L-homocysteine <=> S-Ribosyl-L-homocysteine. S-Adenosyl-L-homocysteine + H2O <=> S-Ribosyl-L-homocysteine + Adenine (R00194, EC 3.2.2.9). Catalysed by adenosylhomocysteine nucleosidase: M0R79_06620.
  Ammonia <=> L-Glutamine. ATP + L-Glutamate + Ammonia <=> ADP + Orthophosphate + L-Glutamine (R00253, EC 6.3.1.2). Catalysed by glutamine synthetase: glnA (M0R79_03055).
  Carbamoyl phosphate <=> L-Citrulline. Carbamoyl phosphate + L-Ornithine <=> Orthophosphate + L-Citrulline (R01398, EC 2.1.3.3). Catalysed by ornithine carbamoyltransferase: argF (M0R79_04870).

Name of this pathway: Metabolic pathways - Ignavigranum ruoffiae
KEGG pathway iru01100
Class: Pathway map
